Path2Models BMID000000141657: Arachidonic acid metabolism
Organism: Clostridium botulinum (strain Alaska E43 / Type E3)
3 reactions and 2 genes.
The model assigns no subsystems; reactions are grouped by the KEGG pathway of their KEGG reaction, so a group may be only a fragment of its pathway. Arrows are two-way because the pipeline did not curate directions.

1. Glutathione: 15-HPETE oxidoreductase, EC 1.11.1.9
   15(S)-HPETE(1-) + 2 glutathione <=> glutathione disulfide(2-) + H2O + 15(S)-HETE(1-)  (intracellular)
   Genes: CLH_3329
   KEGG R07035

2. Glutathione: 5-HPETE oxidoreductase, EC 1.11.1.9
   2 glutathione + 5(S)-HPTE <=> glutathione disulfide(2-) + H2O + 5-hydroxy-6E,8Z,11Z,14Z-icosatetraenoate  (intracellular)
   Genes: CLH_3329
   KEGG R07034

3. R05055, EC 2.3.2.-, 2.3.2.2, 3.4.13.19, 3.4.14.6
   H2O + leukotriene D4 <=> leukotriene E4(1-) + glycine  (intracellular)
   Genes: MetaCyc_GHKO_1016_MONOMER
   KEGG R05055